Path2Models BMID000000142468: Chlorocyclohexane and chlorobenzene degradation
Organism: Escherichia coli P12b
8 reactions and 3 genes.
The model assigns no subsystems; reactions are grouped by the KEGG pathway of their KEGG reaction, so a group may be only a fragment of its pathway. Arrows are two-way because the pipeline did not curate directions.

- H2O + trans-dienelactone <=> H(+) + maleylacetate in the intracellular. 4-carboxymethylenebut-2-en-4-olide lactonohydrolase (EC 3.1.1.45), encoded by P12B_c3101.
- H2O + 4-carboxylatomethylenebut-2-en-4-olide <=> H(+) + maleylacetate in the intracellular. 4-Carboxymethylenebut-2-en-4-olide lactonohydrolase (EC 3.1.1.45), encoded by P12B_c3101.
- H2O + 2,5-dichloro-trans-dienelactone <=> H(+) + 2,5-dichloro-4-oxohex-2-enedioate(2-) in the intracellular. 4-carboxymethylenebut-2-en-4-olide lactonohydrolase (EC 3.1.1.45), encoded by P12B_c3101.
- H2O + cis-2-chloro-4-carboxylatomethylenebut-2-en-1,4-olide <=> H(+) + 2-chloromaleylacetate in the intracellular. R05511 (EC 3.1.1.45), encoded by P12B_c3101.
- H2O + protoanemonin <=> H(+) + cis-Acetylacrylate in the intracellular. Protoanemonin lactonohydrolase (EC 3.1.1.45), encoded by P12B_c3101.
- H2O + 2,3,5-Trichlorodienelactone <=> H(+) + 2,3,5-trichloromaleylacetic acid in the intracellular. 2,3,5-trichlorodienelactone lactonohydrolase (EC 3.1.1.45), encoded by P12B_c3101.
- H(+) + NADH(2-) + benzene + dioxygen <=> cis-1,2-dihydrobenzene-1,2-diol + NAD(+) in the intracellular. benzene,NADH:oxygene 1,2-oxidoreductase (EC 1.14.12.3), encoded by P12B_c2640 or P12B_c2642.
- H2O + Cl(-) + 5-chlorohydroxyquinol + 2 NAD(+) <=> H(+) + 2 NADH(2-) + 2,5-dichloro-p-quinol + dioxygen in the intracellular. R05446 (EC 1.14.13.-), encoded by P12B_c2642.